One subsystem of Path2Models BMID000000140808, a genome-scale metabolic model of Rhodothermus marinus SG0.5JP17-172: 16 reactions and 22 genes.
The model assigns no subsystems; reactions are grouped by the KEGG pathway of their KEGG reaction, so a group may be only a fragment of its pathway. Arrows are two-way because the pipeline did not curate directions.

1. L-Glutamate:ammonia ligase (ADP-forming), EC 6.3.1.2
   H(+) + L-glutamine zwitterion + ADP + phosphate <-> NH4(+) + ATP + L-glutamate  (intracellular)
   Genes: Rhom172_0725 or Rhom172_1501 or MetaCyc_GJAN_743_MONOMER or MetaCyc_GJAN_1536_MONOMER

2. L-Glutamate:NADP+ oxidoreductase (transaminating), EC 1.4.1.13
   H(+) + 2-oxoglutarate + L-glutamine zwitterion + NADPH <-> NADP(+) + 2 L-glutamate  (intracellular)
   Genes: Rhom172_1305 or Rhom172_2598 or Rhom172_0240 or Rhom172_0743 or Rhom172_0796 or Rhom172_1898 or Rhom172_2385 or MetaCyc_GJAN_1338_MONOMER or MetaCyc_GJAN_2647_MONOMER

3. L-glutamate:NAD+ oxidoreductase (transaminating), EC 1.4.1.14
   H(+) + NADH(2-) + 2-oxoglutarate + L-glutamine zwitterion <-> NAD(+) + 2 L-glutamate  (intracellular)
   Genes: Rhom172_1305 or Rhom172_2598 or Rhom172_0240 or Rhom172_0743 or Rhom172_0796 or Rhom172_1898 or Rhom172_2385

4. L-glutamate:NAD+ oxidoreductase (deaminating), EC 1.4.1.2, 1.4.1.3, 1.4.1.4
   H2O + NAD(+) + L-glutamate <-> H(+) + NADH(2-) + NH4(+) + 2-oxoglutarate  (intracellular)
   Genes: Rhom172_0743 or Rhom172_0240 or Rhom172_1305 or Rhom172_2598

5. L-Glutamate:NADP+ oxidoreductase (deaminating), EC 1.4.1.13, 1.4.1.2, 1.4.1.3, 1.4.1.4
   H2O + NADP(+) + L-glutamate <-> H(+) + NH4(+) + 2-oxoglutarate + NADPH  (intracellular)
   Genes: Rhom172_0743 or Rhom172_0240 or Rhom172_1305 or Rhom172_2598 or MetaCyc_GJAN_1338_MONOMER or MetaCyc_GJAN_2647_MONOMER or MetaCyc_GJAN_762_MONOMER

6. L-glutamate:ferredoxin oxidoreductase (transaminating), EC 1.4.7.1
   2 H(+) + 2 reduced ferredoxin + 2-oxoglutarate + L-glutamine zwitterion <-> 2 oxidized ferredoxin + 2 L-glutamate  (intracellular)
   Genes: MetaCyc_GJAN_1337_MONOMER

7. nitrite:ferredoxin oxidoreductase, EC 1.7.7.2
   nitrite + 2 oxidized ferredoxin + H2O <-> 2 reduced ferredoxin + nitrate  (intracellular)
   Genes: Rhom172_0412

8. nitrite:acceptor oxidoreductase, EC 1.7.99.4
   nitrite + H2O + an oxidized electron acceptor <-> nitrate + AH2  (intracellular)
   Genes: Rhom172_0412 or MetaCyc_GJAN_426_MONOMER or MetaCyc_GJAN_1636_MONOMER

9. nitrite:NAD+ oxidoreductase, EC 1.17.3.2, 1.7.1.1, 1.7.1.2
   H(+) + NADH(2-) + nitrate <-> nitrite + H2O + NAD(+)  (intracellular)
   Genes: Rhom172_0412

10. nitric-oxide:ferricytochrome-c oxidoreductase, EC 1.7.2.1
   H2O + nitric oxide + ferricytochrome c <-> H(+) + nitrite + ferrocytochrome c  (intracellular)
   Genes: Rhom172_1606

11. nitrogen:ferricytochrome-c oxidoreductase (N2O-forming), EC 1.7.2.4
   H2O + 2 ferricytochrome c + dinitrogen <-> 2 H(+) + 2 ferrocytochrome c + dinitrogen oxide  (intracellular)
   Genes: Rhom172_0852

12. nitric-oxide:oxidized azurin oxidoreductase, EC 1.7.2.1
   H2O + nitric oxide + an oxidized azurin <-> H(+) + nitrite + a reduced azurin  (intracellular)
   Genes: Rhom172_1606

13. nitrite:NADP+ oxidoreductase, EC 1.7.1.1, 1.7.1.2, 1.7.1.3
   H(+) + nitrate + NADPH <-> nitrite + H2O + NADP(+)  (intracellular)
   Genes: Rhom172_0412

14. Carbon-dioxide:ammonia ligase (ADP-forming,carbamate-phosphorylating), EC 6.3.4.16
   3 H(+) + carbamoyl phosphate(2-) + 2 ADP + phosphate <-> CO(2) + NH4(+) + H2O + 2 ATP  (intracellular)
   Genes: MetaCyc_GJAN_886_MONOMER

15. carbonate hydro-lyase (carbon-dioxide-forming), EC 1.6.5.4, 4.2.1.1
   H(+) + bicarbonate <-> CO(2) + H2O  (intracellular)

16. Nitrile aminohydrolase, EC 3.5.5.1, 3.5.5.2, 3.5.5.5, 3.5.5.7
   2 H2O + a nitrile <-> NH4(+) + fatty acid anion  (intracellular)
   Genes: MetaCyc_GJAN_1424_MONOMER

Subsystem: Nitrogen metabolism